Model_yeast7 (Doeme/ISB18): Reactions with no subsystem (part 6 of 22)
Organism: Saccharomyces cerevisiae S288C
3334 reactions and 910 genes.

791. PC (1-16:0, 2-18:1) diacylglycerol (1-16:1, 2-16:1) acyltransferase, ER membrane (r_2960)
   diglyceride (1-16:1, 2-16:1) [endoplasmic reticulum membrane] + phosphatidylcholine (1-16:0, 2-18:1) [endoplasmic reticulum membrane] <=> triglyceride (1-16:1, 2-16:1, 3-18:1) [endoplasmic reticulum membrane] + 1-acylglycerophosphocholine (16:0) [endoplasmic reticulum membrane]
   Genes: LRO1 [YNR008W]

792. PC (1-16:1, 2-18:1) diacylglycerol (1-16:1, 2-16:1) acyltransferase, ER membrane (r_2961)
   diglyceride (1-16:1, 2-16:1) [endoplasmic reticulum membrane] + phosphatidylcholine (1-16:1, 2-18:1) [endoplasmic reticulum membrane] <=> triglyceride (1-16:1, 2-16:1, 3-18:1) [endoplasmic reticulum membrane] + 1-acylglycerophosphocholine (16:1) [endoplasmic reticulum membrane]
   Genes: LRO1 [YNR008W]

793. PC (1-18:0, 2-18:1) diacylglycerol (1-16:1, 2-16:1) acyltransferase, ER membrane (r_2962)
   diglyceride (1-16:1, 2-16:1) [endoplasmic reticulum membrane] + phosphatidylcholine (1-18:0, 2-18:1) [endoplasmic reticulum membrane] <=> triglyceride (1-16:1, 2-16:1, 3-18:1) [endoplasmic reticulum membrane] + 1-acylglycerophosphocholine (18:0) [endoplasmic reticulum membrane]
   Genes: LRO1 [YNR008W]

794. isa triglyceride for TAG (1-16:1, 2-16:1, 3-18:1) (r_4032)
   triglyceride (1-16:1, 2-16:1, 3-18:1) [endoplasmic reticulum membrane] => triglyceride [endoplasmic reticulum membrane]

795. PC (1-18:0, 2-16:1) diacylglycerol (1-18:0, 2-16:1) acyltransferase, ER membrane (r_2966)
   diglyceride (1-18:0, 2-16:1) [endoplasmic reticulum membrane] + phosphatidylcholine (1-18:0, 2-16:1) [endoplasmic reticulum membrane] <=> triglyceride (1-18:0, 2-16:1, 3-16:1) [endoplasmic reticulum membrane] + 1-acylglycerophosphocholine (18:0) [endoplasmic reticulum membrane]
   Genes: LRO1 [YNR008W]

796. PE (1-16:0, 2-16:1) diacylglycerol (1-18:0, 2-16:1) acyltransferase, ER membrane (r_2900)
   diglyceride (1-18:0, 2-16:1) [endoplasmic reticulum membrane] + phosphatidylethanolamine (1-16:0, 2-16:1) [endoplasmic reticulum membrane] <=> triglyceride (1-18:0, 2-16:1, 3-16:1) [endoplasmic reticulum membrane] + 1-acylglycerophosphoethanolamine (16:0) [endoplasmic reticulum membrane]
   Genes: LRO1 [YNR008W]

797. PE (1-16:1, 2-16:1) diacylglycerol (1-18:0, 2-16:1) acyltransferase, ER membrane (r_2901)
   diglyceride (1-18:0, 2-16:1) [endoplasmic reticulum membrane] + phosphatidylethanolamine (1-16:1, 2-16:1) [endoplasmic reticulum membrane] <=> triglyceride (1-18:0, 2-16:1, 3-16:1) [endoplasmic reticulum membrane] + 1-acylglycerophosphoethanolamine (16:1) [endoplasmic reticulum membrane]
   Genes: LRO1 [YNR008W]

798. PE (1-18:0, 2-16:1) diacylglycerol (1-18:0, 2-16:1) acyltransferase, ER membrane (r_2902)
   diglyceride (1-18:0, 2-16:1) [endoplasmic reticulum membrane] + phosphatidylethanolamine (1-18:0, 2-16:1) [endoplasmic reticulum membrane] <=> triglyceride (1-18:0, 2-16:1, 3-16:1) [endoplasmic reticulum membrane] + 1-acylglycerophosphoethanolamine (18:0) [endoplasmic reticulum membrane]
   Genes: LRO1 [YNR008W]

799. PE (1-18:1, 2-16:1) diacylglycerol (1-18:0, 2-16:1) acyltransferase, ER membrane (r_2903)
   diglyceride (1-18:0, 2-16:1) [endoplasmic reticulum membrane] + phosphatidylethanolamine (1-18:1, 2-16:1) [endoplasmic reticulum membrane] <=> triglyceride (1-18:0, 2-16:1, 3-16:1) [endoplasmic reticulum membrane] + 1-acylglycerophosphoethanolamine (18:1) [endoplasmic reticulum membrane]
   Genes: LRO1 [YNR008W]

800. PC (1-16:0, 2-16:1) diacylglycerol (1-18:0, 2-16:1) acyltransferase, ER membrane (r_2964)
   diglyceride (1-18:0, 2-16:1) [endoplasmic reticulum membrane] + phosphatidylcholine (1-16:0, 2-16:1) [endoplasmic reticulum membrane] <=> triglyceride (1-18:0, 2-16:1, 3-16:1) [endoplasmic reticulum membrane] + 1-acylglycerophosphocholine (16:0) [endoplasmic reticulum membrane]
   Genes: LRO1 [YNR008W]

801. PC (1-16:1, 2-16:1) diacylglycerol (1-18:0, 2-16:1) acyltransferase, ER membrane (r_2965)
   diglyceride (1-18:0, 2-16:1) [endoplasmic reticulum membrane] + phosphatidylcholine (1-16:1, 2-16:1) [endoplasmic reticulum membrane] <=> triglyceride (1-18:0, 2-16:1, 3-16:1) [endoplasmic reticulum membrane] + 1-acylglycerophosphocholine (16:1) [endoplasmic reticulum membrane]
   Genes: LRO1 [YNR008W]

802. PC (1-18:1, 2-16:1) diacylglycerol (1-18:0, 2-16:1) acyltransferase, ER membrane (r_2967)
   diglyceride (1-18:0, 2-16:1) [endoplasmic reticulum membrane] + phosphatidylcholine (1-18:1, 2-16:1) [endoplasmic reticulum membrane] <=> triglyceride (1-18:0, 2-16:1, 3-16:1) [endoplasmic reticulum membrane] + 1-acylglycerophosphocholine (18:1) [endoplasmic reticulum membrane]
   Genes: LRO1 [YNR008W]

803. TAG (1-18:0, 2-16:1, 3-16:1) transport, ER membrane-lipid particle (r_3694)
   triglyceride (1-18:0, 2-16:1, 3-16:1) [endoplasmic reticulum membrane] <=> triglyceride (1-18:0, 2-16:1, 3-16:1) [lipid particle]

804. TAG lipase (1-18:0, 2-16:1, 3-16:1), lipid particle (r_3273)
   triglyceride (1-18:0, 2-16:1, 3-16:1) [lipid particle] + H2O [lipid particle] => H+ [lipid particle] + palmitoleate [lipid particle] + diglyceride (1-18:0, 2-16:1) [lipid particle]
   Genes: TGL3 [YMR313C] or TGL4 [YKR089C] or TGL5 [YOR081C] or LDH1 [YBR204C]

805. diacylglycerol acyltransferase (1-18:0, 2-16:1, 3-16:0), lipid particle (r_2404)
   palmitoyl-CoA [lipid particle] + diglyceride (1-18:0, 2-16:1) [lipid particle] => coenzyme A [lipid particle] + triglyceride (1-18:0, 2-16:1, 3-16:0) [lipid particle]
   Genes: DGA1 [YOR245C]

806. TAG lipase (1-18:0, 2-16:1, 3-16:0), lipid particle (r_3272)
   triglyceride (1-18:0, 2-16:1, 3-16:0) [lipid particle] + H2O [lipid particle] => H+ [lipid particle] + palmitate [lipid particle] + diglyceride (1-18:0, 2-16:1) [lipid particle]
   Genes: TGL3 [YMR313C] or TGL4 [YKR089C] or TGL5 [YOR081C] or LDH1 [YBR204C]

807. diacylglycerol acyltransferase (1-18:0, 2-16:1, 3-16:1), lipid particle (r_2412)
   palmitoleoyl-CoA [lipid particle] + diglyceride (1-18:0, 2-16:1) [lipid particle] => coenzyme A [lipid particle] + triglyceride (1-18:0, 2-16:1, 3-16:1) [lipid particle]
   Genes: DGA1 [YOR245C]

808. diacylglycerol acyltransferase (1-18:0, 2-16:1, 3-18:0), lipid particle (r_2420)
   stearoyl-CoA [lipid particle] + diglyceride (1-18:0, 2-16:1) [lipid particle] => coenzyme A [lipid particle] + triglyceride (1-18:0, 2-16:1, 3-18:0) [lipid particle]
   Genes: DGA1 [YOR245C]

809. TAG lipase (1-18:0, 2-16:1, 3-18:0), lipid particle (r_3274)
   triglyceride (1-18:0, 2-16:1, 3-18:0) [lipid particle] + H2O [lipid particle] => H+ [lipid particle] + stearate [lipid particle] + diglyceride (1-18:0, 2-16:1) [lipid particle]
   Genes: TGL3 [YMR313C] or TGL4 [YKR089C] or TGL5 [YOR081C] or LDH1 [YBR204C]

810. diacylglycerol acyltransferase (1-18:0, 2-16:1, 3-18:1), lipid particle (r_2428)
   oleoyl-CoA [lipid particle] + diglyceride (1-18:0, 2-16:1) [lipid particle] => coenzyme A [lipid particle] + triglyceride (1-18:0, 2-16:1, 3-18:1) [lipid particle]
   Genes: DGA1 [YOR245C]

811. TAG lipase (1-18:0, 2-16:1, 3-18:1), lipid particle (r_3275)
   triglyceride (1-18:0, 2-16:1, 3-18:1) [lipid particle] + H2O [lipid particle] => H+ [lipid particle] + oleate [lipid particle] + diglyceride (1-18:0, 2-16:1) [lipid particle]
   Genes: TGL3 [YMR313C] or TGL4 [YKR089C] or TGL5 [YOR081C] or LDH1 [YBR204C]

812. DAG lipase (1-18:0, 2-16:1), lipid particle (r_3298)
   diglyceride (1-18:0, 2-16:1) [lipid particle] + H2O [lipid particle] => H+ [lipid particle] + palmitoleate [lipid particle] + 1-monoglyceride (18:0) [lipid particle]
   Genes: TGL3 [YMR313C]

813. MAG lipase (1-18:0), lipid particle (r_3310)
   H2O [lipid particle] + 1-monoglyceride (18:0) [lipid particle] => H+ [lipid particle] + stearate [lipid particle] + glycerol [lipid particle]
   Genes: YJU3 [YKL094W]

814. diglyceride (1-18:0, 2-16:1) transport, cytoplasm-lipid particle (r_3590)
   diglyceride (1-18:0, 2-16:1) [cytoplasm] <=> diglyceride (1-18:0, 2-16:1) [lipid particle]

815. TAG (1-18:0, 2-16:1, 3-18:1) transport, ER membrane-lipid particle (r_3696)
   triglyceride (1-18:0, 2-16:1, 3-18:1) [endoplasmic reticulum membrane] <=> triglyceride (1-18:0, 2-16:1, 3-18:1) [lipid particle]

816. TAG (1-18:0, 2-16:1, 3-18:0) transport, ER membrane-lipid particle (r_3695)
   triglyceride (1-18:0, 2-16:1, 3-18:0) [endoplasmic reticulum membrane] <=> triglyceride (1-18:0, 2-16:1, 3-18:0) [lipid particle]

817. TAG (1-18:0, 2-16:1, 3-16:0) transport, ER membrane-lipid particle (r_3693)
   triglyceride (1-18:0, 2-16:1, 3-16:0) [endoplasmic reticulum membrane] <=> triglyceride (1-18:0, 2-16:1, 3-16:0) [lipid particle]

818. isa triglyceride for TAG (1-18:0, 2-16:1, 3-16:1) (r_4018)
   triglyceride (1-18:0, 2-16:1, 3-16:1) [endoplasmic reticulum membrane] => triglyceride [endoplasmic reticulum membrane]

819. PC (1-18:1, 2-18:1) diacylglycerol (1-18:0, 2-16:1) acyltransferase, ER membrane (r_2971)
   diglyceride (1-18:0, 2-16:1) [endoplasmic reticulum membrane] + phosphatidylcholine (1-18:1, 2-18:1) [endoplasmic reticulum membrane] <=> triglyceride (1-18:0, 2-16:1, 3-18:1) [endoplasmic reticulum membrane] + 1-acylglycerophosphocholine (18:1) [endoplasmic reticulum membrane]
   Genes: LRO1 [YNR008W]

820. PE (1-16:0, 2-18:1) diacylglycerol (1-18:0, 2-16:1) acyltransferase, ER membrane (r_2904)
   diglyceride (1-18:0, 2-16:1) [endoplasmic reticulum membrane] + phosphatidylethanolamine (1-16:0, 2-18:1) [endoplasmic reticulum membrane] <=> triglyceride (1-18:0, 2-16:1, 3-18:1) [endoplasmic reticulum membrane] + 1-acylglycerophosphoethanolamine (16:0) [endoplasmic reticulum membrane]
   Genes: LRO1 [YNR008W]

821. PE (1-16:1, 2-18:1) diacylglycerol (1-18:0, 2-16:1) acyltransferase, ER membrane (r_2905)
   diglyceride (1-18:0, 2-16:1) [endoplasmic reticulum membrane] + phosphatidylethanolamine (1-16:1, 2-18:1) [endoplasmic reticulum membrane] <=> triglyceride (1-18:0, 2-16:1, 3-18:1) [endoplasmic reticulum membrane] + 1-acylglycerophosphoethanolamine (16:1) [endoplasmic reticulum membrane]
   Genes: LRO1 [YNR008W]

822. PE (1-18:0, 2-18:1) diacylglycerol (1-18:0, 2-16:1) acyltransferase, ER membrane (r_2906)
   diglyceride (1-18:0, 2-16:1) [endoplasmic reticulum membrane] + phosphatidylethanolamine (1-18:0, 2-18:1) [endoplasmic reticulum membrane] <=> triglyceride (1-18:0, 2-16:1, 3-18:1) [endoplasmic reticulum membrane] + 1-acylglycerophosphoethanolamine (18:0) [endoplasmic reticulum membrane]
   Genes: LRO1 [YNR008W]

823. PE (1-18:1, 2-18:1) diacylglycerol (1-18:0, 2-16:1) acyltransferase, ER membrane (r_2907)
   diglyceride (1-18:0, 2-16:1) [endoplasmic reticulum membrane] + phosphatidylethanolamine (1-18:1, 2-18:1) [endoplasmic reticulum membrane] <=> triglyceride (1-18:0, 2-16:1, 3-18:1) [endoplasmic reticulum membrane] + 1-acylglycerophosphoethanolamine (18:1) [endoplasmic reticulum membrane]
   Genes: LRO1 [YNR008W]

824. PC (1-16:0, 2-18:1) diacylglycerol (1-18:0, 2-16:1) acyltransferase, ER membrane (r_2968)
   diglyceride (1-18:0, 2-16:1) [endoplasmic reticulum membrane] + phosphatidylcholine (1-16:0, 2-18:1) [endoplasmic reticulum membrane] <=> triglyceride (1-18:0, 2-16:1, 3-18:1) [endoplasmic reticulum membrane] + 1-acylglycerophosphocholine (16:0) [endoplasmic reticulum membrane]
   Genes: LRO1 [YNR008W]

825. PC (1-16:1, 2-18:1) diacylglycerol (1-18:0, 2-16:1) acyltransferase, ER membrane (r_2969)
   diglyceride (1-18:0, 2-16:1) [endoplasmic reticulum membrane] + phosphatidylcholine (1-16:1, 2-18:1) [endoplasmic reticulum membrane] <=> triglyceride (1-18:0, 2-16:1, 3-18:1) [endoplasmic reticulum membrane] + 1-acylglycerophosphocholine (16:1) [endoplasmic reticulum membrane]
   Genes: LRO1 [YNR008W]

826. PC (1-18:0, 2-18:1) diacylglycerol (1-18:0, 2-16:1) acyltransferase, ER membrane (r_2970)
   diglyceride (1-18:0, 2-16:1) [endoplasmic reticulum membrane] + phosphatidylcholine (1-18:0, 2-18:1) [endoplasmic reticulum membrane] <=> triglyceride (1-18:0, 2-16:1, 3-18:1) [endoplasmic reticulum membrane] + 1-acylglycerophosphocholine (18:0) [endoplasmic reticulum membrane]
   Genes: LRO1 [YNR008W]

827. isa triglyceride for TAG (1-18:0, 2-16:1, 3-18:1) (r_4034)
   triglyceride (1-18:0, 2-16:1, 3-18:1) [endoplasmic reticulum membrane] => triglyceride [endoplasmic reticulum membrane]

828. PC (1-18:0, 2-18:1) diacylglycerol (1-18:1, 2-16:1) acyltransferase, ER membrane (r_2978)
   diglyceride (1-18:1, 2-16:1) [endoplasmic reticulum membrane] + phosphatidylcholine (1-18:0, 2-18:1) [endoplasmic reticulum membrane] <=> triglyceride (1-18:1, 2-16:1, 3-18:1) [endoplasmic reticulum membrane] + 1-acylglycerophosphocholine (18:0) [endoplasmic reticulum membrane]
   Genes: LRO1 [YNR008W]

829. PE (1-16:0, 2-18:1) diacylglycerol (1-18:1, 2-16:1) acyltransferase, ER membrane (r_2912)
   diglyceride (1-18:1, 2-16:1) [endoplasmic reticulum membrane] + phosphatidylethanolamine (1-16:0, 2-18:1) [endoplasmic reticulum membrane] <=> triglyceride (1-18:1, 2-16:1, 3-18:1) [endoplasmic reticulum membrane] + 1-acylglycerophosphoethanolamine (16:0) [endoplasmic reticulum membrane]
   Genes: LRO1 [YNR008W]

830. PE (1-16:1, 2-18:1) diacylglycerol (1-18:1, 2-16:1) acyltransferase, ER membrane (r_2913)
   diglyceride (1-18:1, 2-16:1) [endoplasmic reticulum membrane] + phosphatidylethanolamine (1-16:1, 2-18:1) [endoplasmic reticulum membrane] <=> triglyceride (1-18:1, 2-16:1, 3-18:1) [endoplasmic reticulum membrane] + 1-acylglycerophosphoethanolamine (16:1) [endoplasmic reticulum membrane]
   Genes: LRO1 [YNR008W]

831. PE (1-18:0, 2-18:1) diacylglycerol (1-18:1, 2-16:1) acyltransferase, ER membrane (r_2914)
   diglyceride (1-18:1, 2-16:1) [endoplasmic reticulum membrane] + phosphatidylethanolamine (1-18:0, 2-18:1) [endoplasmic reticulum membrane] <=> triglyceride (1-18:1, 2-16:1, 3-18:1) [endoplasmic reticulum membrane] + 1-acylglycerophosphoethanolamine (18:0) [endoplasmic reticulum membrane]
   Genes: LRO1 [YNR008W]

832. PE (1-18:1, 2-18:1) diacylglycerol (1-18:1, 2-16:1) acyltransferase, ER membrane (r_2915)
   diglyceride (1-18:1, 2-16:1) [endoplasmic reticulum membrane] + phosphatidylethanolamine (1-18:1, 2-18:1) [endoplasmic reticulum membrane] <=> triglyceride (1-18:1, 2-16:1, 3-18:1) [endoplasmic reticulum membrane] + 1-acylglycerophosphoethanolamine (18:1) [endoplasmic reticulum membrane]
   Genes: LRO1 [YNR008W]

833. PC (1-16:0, 2-18:1) diacylglycerol (1-18:1, 2-16:1) acyltransferase, ER membrane (r_2976)
   diglyceride (1-18:1, 2-16:1) [endoplasmic reticulum membrane] + phosphatidylcholine (1-16:0, 2-18:1) [endoplasmic reticulum membrane] <=> triglyceride (1-18:1, 2-16:1, 3-18:1) [endoplasmic reticulum membrane] + 1-acylglycerophosphocholine (16:0) [endoplasmic reticulum membrane]
   Genes: LRO1 [YNR008W]

834. PC (1-16:1, 2-18:1) diacylglycerol (1-18:1, 2-16:1) acyltransferase, ER membrane (r_2977)
   diglyceride (1-18:1, 2-16:1) [endoplasmic reticulum membrane] + phosphatidylcholine (1-16:1, 2-18:1) [endoplasmic reticulum membrane] <=> triglyceride (1-18:1, 2-16:1, 3-18:1) [endoplasmic reticulum membrane] + 1-acylglycerophosphocholine (16:1) [endoplasmic reticulum membrane]
   Genes: LRO1 [YNR008W]

835. PC (1-18:1, 2-18:1) diacylglycerol (1-18:1, 2-16:1) acyltransferase, ER membrane (r_2979)
   diglyceride (1-18:1, 2-16:1) [endoplasmic reticulum membrane] + phosphatidylcholine (1-18:1, 2-18:1) [endoplasmic reticulum membrane] <=> triglyceride (1-18:1, 2-16:1, 3-18:1) [endoplasmic reticulum membrane] + 1-acylglycerophosphocholine (18:1) [endoplasmic reticulum membrane]
   Genes: LRO1 [YNR008W]

836. isa triglyceride for TAG (1-18:1, 2-16:1, 3-18:1) (r_4036)
   triglyceride (1-18:1, 2-16:1, 3-18:1) [endoplasmic reticulum membrane] => triglyceride [endoplasmic reticulum membrane]

837. PC (1-18:1, 2-16:1) diacylglycerol (1-16:0, 2-18:1) acyltransferase, ER membrane (r_2983)
   diglyceride (1-16:0, 2-18:1) [endoplasmic reticulum membrane] + phosphatidylcholine (1-18:1, 2-16:1) [endoplasmic reticulum membrane] <=> triglyceride (1-16:0, 2-18:1, 3-16:1) [endoplasmic reticulum membrane] + 1-acylglycerophosphocholine (18:1) [endoplasmic reticulum membrane]
   Genes: LRO1 [YNR008W]

838. PE (1-16:0, 2-16:1) diacylglycerol (1-16:0, 2-18:1) acyltransferase, ER membrane (r_2916)
   diglyceride (1-16:0, 2-18:1) [endoplasmic reticulum membrane] + phosphatidylethanolamine (1-16:0, 2-16:1) [endoplasmic reticulum membrane] <=> triglyceride (1-16:0, 2-18:1, 3-16:1) [endoplasmic reticulum membrane] + 1-acylglycerophosphoethanolamine (16:0) [endoplasmic reticulum membrane]
   Genes: LRO1 [YNR008W]

839. PE (1-16:1, 2-16:1) diacylglycerol (1-16:0, 2-18:1) acyltransferase, ER membrane (r_2917)
   diglyceride (1-16:0, 2-18:1) [endoplasmic reticulum membrane] + phosphatidylethanolamine (1-16:1, 2-16:1) [endoplasmic reticulum membrane] <=> triglyceride (1-16:0, 2-18:1, 3-16:1) [endoplasmic reticulum membrane] + 1-acylglycerophosphoethanolamine (16:1) [endoplasmic reticulum membrane]
   Genes: LRO1 [YNR008W]

840. PE (1-18:0, 2-16:1) diacylglycerol (1-16:0, 2-18:1) acyltransferase, ER membrane (r_2918)
   diglyceride (1-16:0, 2-18:1) [endoplasmic reticulum membrane] + phosphatidylethanolamine (1-18:0, 2-16:1) [endoplasmic reticulum membrane] <=> triglyceride (1-16:0, 2-18:1, 3-16:1) [endoplasmic reticulum membrane] + 1-acylglycerophosphoethanolamine (18:0) [endoplasmic reticulum membrane]
   Genes: LRO1 [YNR008W]

841. PE (1-18:1, 2-16:1) diacylglycerol (1-16:0, 2-18:1) acyltransferase, ER membrane (r_2919)
   diglyceride (1-16:0, 2-18:1) [endoplasmic reticulum membrane] + phosphatidylethanolamine (1-18:1, 2-16:1) [endoplasmic reticulum membrane] <=> triglyceride (1-16:0, 2-18:1, 3-16:1) [endoplasmic reticulum membrane] + 1-acylglycerophosphoethanolamine (18:1) [endoplasmic reticulum membrane]
   Genes: LRO1 [YNR008W]

842. PC (1-16:0, 2-16:1) diacylglycerol (1-16:0, 2-18:1) acyltransferase, ER membrane (r_2980)
   diglyceride (1-16:0, 2-18:1) [endoplasmic reticulum membrane] + phosphatidylcholine (1-16:0, 2-16:1) [endoplasmic reticulum membrane] <=> triglyceride (1-16:0, 2-18:1, 3-16:1) [endoplasmic reticulum membrane] + 1-acylglycerophosphocholine (16:0) [endoplasmic reticulum membrane]
   Genes: LRO1 [YNR008W]

843. PC (1-16:1, 2-16:1) diacylglycerol (1-16:0, 2-18:1) acyltransferase, ER membrane (r_2981)
   diglyceride (1-16:0, 2-18:1) [endoplasmic reticulum membrane] + phosphatidylcholine (1-16:1, 2-16:1) [endoplasmic reticulum membrane] <=> triglyceride (1-16:0, 2-18:1, 3-16:1) [endoplasmic reticulum membrane] + 1-acylglycerophosphocholine (16:1) [endoplasmic reticulum membrane]
   Genes: LRO1 [YNR008W]

844. PC (1-18:0, 2-16:1) diacylglycerol (1-16:0, 2-18:1) acyltransferase, ER membrane (r_2982)
   diglyceride (1-16:0, 2-18:1) [endoplasmic reticulum membrane] + phosphatidylcholine (1-18:0, 2-16:1) [endoplasmic reticulum membrane] <=> triglyceride (1-16:0, 2-18:1, 3-16:1) [endoplasmic reticulum membrane] + 1-acylglycerophosphocholine (18:0) [endoplasmic reticulum membrane]
   Genes: LRO1 [YNR008W]

845. TAG (1-16:0, 2-18:1, 3-16:1) transport, ER membrane-lipid particle (r_3702)
   triglyceride (1-16:0, 2-18:1, 3-16:1) [endoplasmic reticulum membrane] <=> triglyceride (1-16:0, 2-18:1, 3-16:1) [lipid particle]

846. TAG lipase (1-16:0, 2-18:1, 3-16:1), lipid particle (r_3281)
   triglyceride (1-16:0, 2-18:1, 3-16:1) [lipid particle] + H2O [lipid particle] => H+ [lipid particle] + palmitoleate [lipid particle] + diglyceride (1-16:0, 2-18:1) [lipid particle]
   Genes: TGL3 [YMR313C] or TGL4 [YKR089C] or TGL5 [YOR081C] or LDH1 [YBR204C]

847. diacylglycerol acyltransferase (1-16:0, 2-18:1, 3-16:0), lipid particle (r_2401)
   palmitoyl-CoA [lipid particle] + diglyceride (1-16:0, 2-18:1) [lipid particle] => coenzyme A [lipid particle] + triglyceride (1-16:0, 2-18:1, 3-16:0) [lipid particle]
   Genes: DGA1 [YOR245C]

848. TAG lipase (1-16:0, 2-18:1, 3-16:0), lipid particle (r_3280)
   triglyceride (1-16:0, 2-18:1, 3-16:0) [lipid particle] + H2O [lipid particle] => H+ [lipid particle] + palmitate [lipid particle] + diglyceride (1-16:0, 2-18:1) [lipid particle]
   Genes: TGL3 [YMR313C] or TGL4 [YKR089C] or TGL5 [YOR081C] or LDH1 [YBR204C]

849. diacylglycerol acyltransferase (1-16:0, 2-18:1, 3-16:1), lipid particle (r_2409)
   palmitoleoyl-CoA [lipid particle] + diglyceride (1-16:0, 2-18:1) [lipid particle] => coenzyme A [lipid particle] + triglyceride (1-16:0, 2-18:1, 3-16:1) [lipid particle]
   Genes: DGA1 [YOR245C]

850. diacylglycerol acyltransferase (1-16:0, 2-18:1, 3-18:0), lipid particle (r_2417)
   stearoyl-CoA [lipid particle] + diglyceride (1-16:0, 2-18:1) [lipid particle] => coenzyme A [lipid particle] + triglyceride (1-16:0, 2-18:1, 3-18:0) [lipid particle]
   Genes: DGA1 [YOR245C]

851. TAG lipase (1-16:0, 2-18:1, 3-18:0), lipid particle (r_3282)
   triglyceride (1-16:0, 2-18:1, 3-18:0) [lipid particle] + H2O [lipid particle] => H+ [lipid particle] + stearate [lipid particle] + diglyceride (1-16:0, 2-18:1) [lipid particle]
   Genes: TGL3 [YMR313C] or TGL4 [YKR089C] or TGL5 [YOR081C] or LDH1 [YBR204C]

852. diacylglycerol acyltransferase (1-16:0, 2-18:1, 3-18:1), lipid particle (r_2425)
   oleoyl-CoA [lipid particle] + diglyceride (1-16:0, 2-18:1) [lipid particle] => coenzyme A [lipid particle] + triglyceride (1-16:0, 2-18:1, 3-18:1) [lipid particle]
   Genes: DGA1 [YOR245C]

853. TAG lipase (1-16:0, 2-18:1, 3-18:1), lipid particle (r_3283)
   triglyceride (1-16:0, 2-18:1, 3-18:1) [lipid particle] + H2O [lipid particle] => H+ [lipid particle] + oleate [lipid particle] + diglyceride (1-16:0, 2-18:1) [lipid particle]
   Genes: TGL3 [YMR313C] or TGL4 [YKR089C] or TGL5 [YOR081C] or LDH1 [YBR204C]

854. DAG lipase (1-16:0, 2-18:1), lipid particle (r_3300)
   diglyceride (1-16:0, 2-18:1) [lipid particle] + H2O [lipid particle] => H+ [lipid particle] + oleate [lipid particle] + 1-monoglyceride (16:0) [lipid particle]
   Genes: TGL3 [YMR313C]

855. diglyceride (1-16:0, 2-18:1) transport, cytoplasm-lipid particle (r_3592)
   diglyceride (1-16:0, 2-18:1) [cytoplasm] <=> diglyceride (1-16:0, 2-18:1) [lipid particle]

856. TAG (1-16:0, 2-18:1, 3-18:1) transport, ER membrane-lipid particle (r_3704)
   triglyceride (1-16:0, 2-18:1, 3-18:1) [endoplasmic reticulum membrane] <=> triglyceride (1-16:0, 2-18:1, 3-18:1) [lipid particle]

857. TAG (1-16:0, 2-18:1, 3-18:0) transport, ER membrane-lipid particle (r_3703)
   triglyceride (1-16:0, 2-18:1, 3-18:0) [endoplasmic reticulum membrane] <=> triglyceride (1-16:0, 2-18:1, 3-18:0) [lipid particle]

858. TAG (1-16:0, 2-18:1, 3-16:0) transport, ER membrane-lipid particle (r_3701)
   triglyceride (1-16:0, 2-18:1, 3-16:0) [endoplasmic reticulum membrane] <=> triglyceride (1-16:0, 2-18:1, 3-16:0) [lipid particle]

859. isa triglyceride for TAG (1-16:0, 2-18:1, 3-16:1) (r_4015)
   triglyceride (1-16:0, 2-18:1, 3-16:1) [endoplasmic reticulum membrane] => triglyceride [endoplasmic reticulum membrane]

860. PC (1-18:0, 2-18:1) diacylglycerol (1-16:0, 2-18:1) acyltransferase, ER membrane (r_2986)
   diglyceride (1-16:0, 2-18:1) [endoplasmic reticulum membrane] + phosphatidylcholine (1-18:0, 2-18:1) [endoplasmic reticulum membrane] <=> triglyceride (1-16:0, 2-18:1, 3-18:1) [endoplasmic reticulum membrane] + 1-acylglycerophosphocholine (18:0) [endoplasmic reticulum membrane]
   Genes: LRO1 [YNR008W]

861. PE (1-16:0, 2-18:1) diacylglycerol (1-16:0, 2-18:1) acyltransferase, ER membrane (r_2920)
   diglyceride (1-16:0, 2-18:1) [endoplasmic reticulum membrane] + phosphatidylethanolamine (1-16:0, 2-18:1) [endoplasmic reticulum membrane] <=> triglyceride (1-16:0, 2-18:1, 3-18:1) [endoplasmic reticulum membrane] + 1-acylglycerophosphoethanolamine (16:0) [endoplasmic reticulum membrane]
   Genes: LRO1 [YNR008W]

862. PE (1-16:1, 2-18:1) diacylglycerol (1-16:0, 2-18:1) acyltransferase, ER membrane (r_2921)
   diglyceride (1-16:0, 2-18:1) [endoplasmic reticulum membrane] + phosphatidylethanolamine (1-16:1, 2-18:1) [endoplasmic reticulum membrane] <=> triglyceride (1-16:0, 2-18:1, 3-18:1) [endoplasmic reticulum membrane] + 1-acylglycerophosphoethanolamine (16:1) [endoplasmic reticulum membrane]
   Genes: LRO1 [YNR008W]

863. PE (1-18:0, 2-18:1) diacylglycerol (1-16:0, 2-18:1) acyltransferase, ER membrane (r_2922)
   diglyceride (1-16:0, 2-18:1) [endoplasmic reticulum membrane] + phosphatidylethanolamine (1-18:0, 2-18:1) [endoplasmic reticulum membrane] <=> triglyceride (1-16:0, 2-18:1, 3-18:1) [endoplasmic reticulum membrane] + 1-acylglycerophosphoethanolamine (18:0) [endoplasmic reticulum membrane]
   Genes: LRO1 [YNR008W]

864. PE (1-18:1, 2-18:1) diacylglycerol (1-16:0, 2-18:1) acyltransferase, ER membrane (r_2923)
   diglyceride (1-16:0, 2-18:1) [endoplasmic reticulum membrane] + phosphatidylethanolamine (1-18:1, 2-18:1) [endoplasmic reticulum membrane] <=> triglyceride (1-16:0, 2-18:1, 3-18:1) [endoplasmic reticulum membrane] + 1-acylglycerophosphoethanolamine (18:1) [endoplasmic reticulum membrane]
   Genes: LRO1 [YNR008W]

865. PC (1-16:0, 2-18:1) diacylglycerol (1-16:0, 2-18:1) acyltransferase, ER membrane (r_2984)
   diglyceride (1-16:0, 2-18:1) [endoplasmic reticulum membrane] + phosphatidylcholine (1-16:0, 2-18:1) [endoplasmic reticulum membrane] <=> triglyceride (1-16:0, 2-18:1, 3-18:1) [endoplasmic reticulum membrane] + 1-acylglycerophosphocholine (16:0) [endoplasmic reticulum membrane]
   Genes: LRO1 [YNR008W]

866. PC (1-16:1, 2-18:1) diacylglycerol (1-16:0, 2-18:1) acyltransferase, ER membrane (r_2985)
   diglyceride (1-16:0, 2-18:1) [endoplasmic reticulum membrane] + phosphatidylcholine (1-16:1, 2-18:1) [endoplasmic reticulum membrane] <=> triglyceride (1-16:0, 2-18:1, 3-18:1) [endoplasmic reticulum membrane] + 1-acylglycerophosphocholine (16:1) [endoplasmic reticulum membrane]
   Genes: LRO1 [YNR008W]

867. PC (1-18:1, 2-18:1) diacylglycerol (1-16:0, 2-18:1) acyltransferase, ER membrane (r_2987)
   diglyceride (1-16:0, 2-18:1) [endoplasmic reticulum membrane] + phosphatidylcholine (1-18:1, 2-18:1) [endoplasmic reticulum membrane] <=> triglyceride (1-16:0, 2-18:1, 3-18:1) [endoplasmic reticulum membrane] + 1-acylglycerophosphocholine (18:1) [endoplasmic reticulum membrane]
   Genes: LRO1 [YNR008W]

868. isa triglyceride for TAG (1-16:0, 2-18:1, 3-18:1) (r_4031)
   triglyceride (1-16:0, 2-18:1, 3-18:1) [endoplasmic reticulum membrane] => triglyceride [endoplasmic reticulum membrane]

869. PC (1-18:1, 2-16:1) diacylglycerol (1-16:1, 2-18:1) acyltransferase, ER membrane (r_2991)
   diglyceride (1-16:1, 2-18:1) [endoplasmic reticulum membrane] + phosphatidylcholine (1-18:1, 2-16:1) [endoplasmic reticulum membrane] <=> triglyceride (1-16:1, 2-18:1, 3-16:1) [endoplasmic reticulum membrane] + 1-acylglycerophosphocholine (18:1) [endoplasmic reticulum membrane]
   Genes: LRO1 [YNR008W]

870. PE (1-16:0, 2-16:1) diacylglycerol (1-16:1, 2-18:1) acyltransferase, ER membrane (r_2924)
   diglyceride (1-16:1, 2-18:1) [endoplasmic reticulum membrane] + phosphatidylethanolamine (1-16:0, 2-16:1) [endoplasmic reticulum membrane] <=> triglyceride (1-16:1, 2-18:1, 3-16:1) [endoplasmic reticulum membrane] + 1-acylglycerophosphoethanolamine (16:0) [endoplasmic reticulum membrane]
   Genes: LRO1 [YNR008W]

871. PE (1-16:1, 2-16:1) diacylglycerol (1-16:1, 2-18:1) acyltransferase, ER membrane (r_2925)
   diglyceride (1-16:1, 2-18:1) [endoplasmic reticulum membrane] + phosphatidylethanolamine (1-16:1, 2-16:1) [endoplasmic reticulum membrane] <=> triglyceride (1-16:1, 2-18:1, 3-16:1) [endoplasmic reticulum membrane] + 1-acylglycerophosphoethanolamine (16:1) [endoplasmic reticulum membrane]
   Genes: LRO1 [YNR008W]

872. PE (1-18:0, 2-16:1) diacylglycerol (1-16:1, 2-18:1) acyltransferase, ER membrane (r_2926)
   diglyceride (1-16:1, 2-18:1) [endoplasmic reticulum membrane] + phosphatidylethanolamine (1-18:0, 2-16:1) [endoplasmic reticulum membrane] <=> triglyceride (1-16:1, 2-18:1, 3-16:1) [endoplasmic reticulum membrane] + 1-acylglycerophosphoethanolamine (18:0) [endoplasmic reticulum membrane]
   Genes: LRO1 [YNR008W]

873. PE (1-18:1, 2-16:1) diacylglycerol (1-16:1, 2-18:1) acyltransferase, ER membrane (r_2927)
   diglyceride (1-16:1, 2-18:1) [endoplasmic reticulum membrane] + phosphatidylethanolamine (1-18:1, 2-16:1) [endoplasmic reticulum membrane] <=> triglyceride (1-16:1, 2-18:1, 3-16:1) [endoplasmic reticulum membrane] + 1-acylglycerophosphoethanolamine (18:1) [endoplasmic reticulum membrane]
   Genes: LRO1 [YNR008W]

874. PC (1-16:0, 2-16:1) diacylglycerol (1-16:1, 2-18:1) acyltransferase, ER membrane (r_2988)
   diglyceride (1-16:1, 2-18:1) [endoplasmic reticulum membrane] + phosphatidylcholine (1-16:0, 2-16:1) [endoplasmic reticulum membrane] <=> triglyceride (1-16:1, 2-18:1, 3-16:1) [endoplasmic reticulum membrane] + 1-acylglycerophosphocholine (16:0) [endoplasmic reticulum membrane]
   Genes: LRO1 [YNR008W]

875. PC (1-16:1, 2-16:1) diacylglycerol (1-16:1, 2-18:1) acyltransferase, ER membrane (r_2989)
   diglyceride (1-16:1, 2-18:1) [endoplasmic reticulum membrane] + phosphatidylcholine (1-16:1, 2-16:1) [endoplasmic reticulum membrane] <=> triglyceride (1-16:1, 2-18:1, 3-16:1) [endoplasmic reticulum membrane] + 1-acylglycerophosphocholine (16:1) [endoplasmic reticulum membrane]
   Genes: LRO1 [YNR008W]

876. PC (1-18:0, 2-16:1) diacylglycerol (1-16:1, 2-18:1) acyltransferase, ER membrane (r_2990)
   diglyceride (1-16:1, 2-18:1) [endoplasmic reticulum membrane] + phosphatidylcholine (1-18:0, 2-16:1) [endoplasmic reticulum membrane] <=> triglyceride (1-16:1, 2-18:1, 3-16:1) [endoplasmic reticulum membrane] + 1-acylglycerophosphocholine (18:0) [endoplasmic reticulum membrane]
   Genes: LRO1 [YNR008W]

877. TAG (1-16:1, 2-18:1, 3-16:1) transport, ER membrane-lipid particle (r_3706)
   triglyceride (1-16:1, 2-18:1, 3-16:1) [endoplasmic reticulum membrane] <=> triglyceride (1-16:1, 2-18:1, 3-16:1) [lipid particle]

878. TAG lipase (1-16:1, 2-18:1, 3-16:1), lipid particle (r_3285)
   triglyceride (1-16:1, 2-18:1, 3-16:1) [lipid particle] + H2O [lipid particle] => H+ [lipid particle] + palmitoleate [lipid particle] + diglyceride (1-16:1, 2-18:1) [lipid particle]
   Genes: TGL3 [YMR313C] or TGL4 [YKR089C] or TGL5 [YOR081C] or LDH1 [YBR204C]

879. diacylglycerol acyltransferase (1-16:1, 2-18:1, 3-16:0), lipid particle (r_2403)
   palmitoyl-CoA [lipid particle] + diglyceride (1-16:1, 2-18:1) [lipid particle] => coenzyme A [lipid particle] + triglyceride (1-16:1, 2-18:1, 3-16:0) [lipid particle]
   Genes: DGA1 [YOR245C]

880. diacylglycerol acyltransferase (1-16:1, 2-18:1, 3-16:1), lipid particle (r_2411)
   palmitoleoyl-CoA [lipid particle] + diglyceride (1-16:1, 2-18:1) [lipid particle] => coenzyme A [lipid particle] + triglyceride (1-16:1, 2-18:1, 3-16:1) [lipid particle]
   Genes: DGA1 [YOR245C]

881. diacylglycerol acyltransferase (1-16:1, 2-18:1, 3-18:0), lipid particle (r_2419)
   stearoyl-CoA [lipid particle] + diglyceride (1-16:1, 2-18:1) [lipid particle] => coenzyme A [lipid particle] + triglyceride (1-16:1, 2-18:1, 3-18:0) [lipid particle]
   Genes: DGA1 [YOR245C]

882. TAG lipase (1-16:1, 2-18:1, 3-18:0), lipid particle (r_3286)
   triglyceride (1-16:1, 2-18:1, 3-18:0) [lipid particle] + H2O [lipid particle] => H+ [lipid particle] + stearate [lipid particle] + diglyceride (1-16:1, 2-18:1) [lipid particle]
   Genes: TGL3 [YMR313C] or TGL4 [YKR089C] or TGL5 [YOR081C] or LDH1 [YBR204C]

883. diacylglycerol acyltransferase (1-16:1, 2-18:1, 3-18:1), lipid particle (r_2427)
   oleoyl-CoA [lipid particle] + diglyceride (1-16:1, 2-18:1) [lipid particle] => coenzyme A [lipid particle] + triglyceride (1-16:1, 2-18:1, 3-18:1) [lipid particle]
   Genes: DGA1 [YOR245C]

884. TAG lipase (1-16:1, 2-18:1, 3-18:1), lipid particle (r_3287)
   triglyceride (1-16:1, 2-18:1, 3-18:1) [lipid particle] + H2O [lipid particle] => H+ [lipid particle] + oleate [lipid particle] + diglyceride (1-16:1, 2-18:1) [lipid particle]
   Genes: TGL3 [YMR313C] or TGL4 [YKR089C] or TGL5 [YOR081C] or LDH1 [YBR204C]

885. DAG lipase (1-16:1, 2-18:1), lipid particle (r_3301)
   diglyceride (1-16:1, 2-18:1) [lipid particle] + H2O [lipid particle] => H+ [lipid particle] + oleate [lipid particle] + 1-monoglyceride (16:1) [lipid particle]
   Genes: TGL3 [YMR313C]

886. diglyceride (1-16:1, 2-18:1) transport, cytoplasm-lipid particle (r_3593)
   diglyceride (1-16:1, 2-18:1) [cytoplasm] <=> diglyceride (1-16:1, 2-18:1) [lipid particle]

887. TAG (1-16:1, 2-18:1, 3-18:1) transport, ER membrane-lipid particle (r_3708)
   triglyceride (1-16:1, 2-18:1, 3-18:1) [endoplasmic reticulum membrane] <=> triglyceride (1-16:1, 2-18:1, 3-18:1) [lipid particle]

888. TAG (1-16:1, 2-18:1, 3-18:0) transport, ER membrane-lipid particle (r_3707)
   triglyceride (1-16:1, 2-18:1, 3-18:0) [endoplasmic reticulum membrane] <=> triglyceride (1-16:1, 2-18:1, 3-18:0) [lipid particle]

889. isa triglyceride for TAG (1-16:1, 2-18:1, 3-16:1) (r_4017)
   triglyceride (1-16:1, 2-18:1, 3-16:1) [endoplasmic reticulum membrane] => triglyceride [endoplasmic reticulum membrane]

890. PC (1-18:0, 2-18:1) diacylglycerol (1-16:1, 2-18:1) acyltransferase, ER membrane (r_2994)
   diglyceride (1-16:1, 2-18:1) [endoplasmic reticulum membrane] + phosphatidylcholine (1-18:0, 2-18:1) [endoplasmic reticulum membrane] <=> triglyceride (1-16:1, 2-18:1, 3-18:1) [endoplasmic reticulum membrane] + 1-acylglycerophosphocholine (18:0) [endoplasmic reticulum membrane]
   Genes: LRO1 [YNR008W]

891. PE (1-16:0, 2-18:1) diacylglycerol (1-16:1, 2-18:1) acyltransferase, ER membrane (r_2928)
   diglyceride (1-16:1, 2-18:1) [endoplasmic reticulum membrane] + phosphatidylethanolamine (1-16:0, 2-18:1) [endoplasmic reticulum membrane] <=> triglyceride (1-16:1, 2-18:1, 3-18:1) [endoplasmic reticulum membrane] + 1-acylglycerophosphoethanolamine (16:0) [endoplasmic reticulum membrane]
   Genes: LRO1 [YNR008W]

892. PE (1-16:1, 2-18:1) diacylglycerol (1-16:1, 2-18:1) acyltransferase, ER membrane (r_2929)
   diglyceride (1-16:1, 2-18:1) [endoplasmic reticulum membrane] + phosphatidylethanolamine (1-16:1, 2-18:1) [endoplasmic reticulum membrane] <=> triglyceride (1-16:1, 2-18:1, 3-18:1) [endoplasmic reticulum membrane] + 1-acylglycerophosphoethanolamine (16:1) [endoplasmic reticulum membrane]
   Genes: LRO1 [YNR008W]

893. PE (1-18:0, 2-18:1) diacylglycerol (1-16:1, 2-18:1) acyltransferase, ER membrane (r_2930)
   diglyceride (1-16:1, 2-18:1) [endoplasmic reticulum membrane] + phosphatidylethanolamine (1-18:0, 2-18:1) [endoplasmic reticulum membrane] <=> triglyceride (1-16:1, 2-18:1, 3-18:1) [endoplasmic reticulum membrane] + 1-acylglycerophosphoethanolamine (18:0) [endoplasmic reticulum membrane]
   Genes: LRO1 [YNR008W]

894. PE (1-18:1, 2-18:1) diacylglycerol (1-16:1, 2-18:1) acyltransferase, ER membrane (r_2931)
   diglyceride (1-16:1, 2-18:1) [endoplasmic reticulum membrane] + phosphatidylethanolamine (1-18:1, 2-18:1) [endoplasmic reticulum membrane] <=> triglyceride (1-16:1, 2-18:1, 3-18:1) [endoplasmic reticulum membrane] + 1-acylglycerophosphoethanolamine (18:1) [endoplasmic reticulum membrane]
   Genes: LRO1 [YNR008W]

895. PC (1-16:0, 2-18:1) diacylglycerol (1-16:1, 2-18:1) acyltransferase, ER membrane (r_2992)
   diglyceride (1-16:1, 2-18:1) [endoplasmic reticulum membrane] + phosphatidylcholine (1-16:0, 2-18:1) [endoplasmic reticulum membrane] <=> triglyceride (1-16:1, 2-18:1, 3-18:1) [endoplasmic reticulum membrane] + 1-acylglycerophosphocholine (16:0) [endoplasmic reticulum membrane]
   Genes: LRO1 [YNR008W]

896. PC (1-16:1, 2-18:1) diacylglycerol (1-16:1, 2-18:1) acyltransferase, ER membrane (r_2993)
   diglyceride (1-16:1, 2-18:1) [endoplasmic reticulum membrane] + phosphatidylcholine (1-16:1, 2-18:1) [endoplasmic reticulum membrane] <=> triglyceride (1-16:1, 2-18:1, 3-18:1) [endoplasmic reticulum membrane] + 1-acylglycerophosphocholine (16:1) [endoplasmic reticulum membrane]
   Genes: LRO1 [YNR008W]

897. PC (1-18:1, 2-18:1) diacylglycerol (1-16:1, 2-18:1) acyltransferase, ER membrane (r_2995)
   diglyceride (1-16:1, 2-18:1) [endoplasmic reticulum membrane] + phosphatidylcholine (1-18:1, 2-18:1) [endoplasmic reticulum membrane] <=> triglyceride (1-16:1, 2-18:1, 3-18:1) [endoplasmic reticulum membrane] + 1-acylglycerophosphocholine (18:1) [endoplasmic reticulum membrane]
   Genes: LRO1 [YNR008W]

898. isa triglyceride for TAG (1-16:1, 2-18:1, 3-18:1) (r_4033)
   triglyceride (1-16:1, 2-18:1, 3-18:1) [endoplasmic reticulum membrane] => triglyceride [endoplasmic reticulum membrane]

899. PC (1-18:1, 2-16:1) diacylglycerol (1-18:0, 2-18:1) acyltransferase, ER membrane (r_2999)
   diglyceride (1-18:0, 2-18:1) [endoplasmic reticulum membrane] + phosphatidylcholine (1-18:1, 2-16:1) [endoplasmic reticulum membrane] <=> triglyceride (1-18:0, 2-18:1, 3-16:1) [endoplasmic reticulum membrane] + 1-acylglycerophosphocholine (18:1) [endoplasmic reticulum membrane]
   Genes: LRO1 [YNR008W]

900. PE (1-16:0, 2-16:1) diacylglycerol (1-18:0, 2-18:1) acyltransferase, ER membrane (r_2932)
   diglyceride (1-18:0, 2-18:1) [endoplasmic reticulum membrane] + phosphatidylethanolamine (1-16:0, 2-16:1) [endoplasmic reticulum membrane] <=> triglyceride (1-18:0, 2-18:1, 3-16:1) [endoplasmic reticulum membrane] + 1-acylglycerophosphoethanolamine (16:0) [endoplasmic reticulum membrane]
   Genes: LRO1 [YNR008W]

901. PE (1-16:1, 2-16:1) diacylglycerol (1-18:0, 2-18:1) acyltransferase, ER membrane (r_2933)
   diglyceride (1-18:0, 2-18:1) [endoplasmic reticulum membrane] + phosphatidylethanolamine (1-16:1, 2-16:1) [endoplasmic reticulum membrane] <=> triglyceride (1-18:0, 2-18:1, 3-16:1) [endoplasmic reticulum membrane] + 1-acylglycerophosphoethanolamine (16:1) [endoplasmic reticulum membrane]
   Genes: LRO1 [YNR008W]

902. PE (1-18:0, 2-16:1) diacylglycerol (1-18:0, 2-18:1) acyltransferase, ER membrane (r_2934)
   diglyceride (1-18:0, 2-18:1) [endoplasmic reticulum membrane] + phosphatidylethanolamine (1-18:0, 2-16:1) [endoplasmic reticulum membrane] <=> triglyceride (1-18:0, 2-18:1, 3-16:1) [endoplasmic reticulum membrane] + 1-acylglycerophosphoethanolamine (18:0) [endoplasmic reticulum membrane]
   Genes: LRO1 [YNR008W]